bin_026 (David-Lee86/min-com-choc), a genome-scale metabolic model of an organism or community that the file does not name: subsystems with one or two reactions (part 2 of 3)

D-arabinose degradation II
1. D-Arabinose ketol-isomerase (DARABISOM-RXN)
   D-Arabinose <-> D-ribulose  (cytosol)
   Genes: (bin_026_contig154_8414_8833_-) or (bin_026_contig154_8921_9076_-) or (bin_026_contig154_7663_8403_-)
2. D-ribulokinase (D-RIBULOKIN-RXN)
   D-ribulose + ATP -> H+ + ADP + D-ribulose 5-phosphate  (cytosol)
   Genes: bin_026_contig52_39_242_+

ethylene glycol degradation
1. Glycol:NAD+ oxidoreductase (GLYCOLALDREDUCT-RXN)
   ethylene glycol + NAD+ -> glycolaldehyde + NADH + H+  (cytosol)
   Genes: (bin_026_contig52_2840_3055_+) or (bin_026_contig67_3843_3971_+) or (bin_026_contig340_23600_24913_-) or (bin_026_contig52_2112_2372_+) or (bin_026_contig52_3092_3238_+) or (bin_026_contig67_3298_3792_+) or (bin_026_contig52_2554_2820_+)
2. glycolaldehyde:NAD+ oxidoreductase (GLYCOLALD-DEHYDROG-RXN)
   glycolaldehyde + H2O + NAD+ -> glycolate + NADH + 2 H+  (cytosol)
   Genes: (bin_026_contig365_9894_10295_-) or (bin_026_contig365_10421_10807_-) or (bin_026_contig75_6513_6659_+) or (bin_026_contig75_5924_6175_+) or (bin_026_contig75_5686_5955_+)

L-lactaldehyde degradation (anaerobic)
1. (R)[or (S)]-propane-1,2-diol:NAD+ oxidoreductase (LACTALDREDUCT-RXN)
   (S)-propane-1,2-diol + NAD+ <-> (S)-lactaldehyde + NADH + H+  (cytosol)
   Genes: (bin_026_contig52_2840_3055_+) or (bin_026_contig67_3843_3971_+) or (bin_026_contig340_23600_24913_-) or (bin_026_contig52_2112_2372_+) or (bin_026_contig52_3092_3238_+) or (bin_026_contig67_3298_3792_+) or (bin_026_contig52_2554_2820_+)

pyruvate fermentation to ethanol II
1. Pyruvate carboxy-lyase (RXN-6161)
   pyruvate + H+ -> acetaldehyde + CO2  (cytosol)
   Genes: (bin_026_contig70_8926_9657_+) or (bin_026_contig70_10439_10591_+) or (bin_026_contig70_9777_10379_+)
2. alcohol dehydrogenase (NAD+) (ALCOHOL-DEHYDROG-RXN)
   ethanol + NAD+ <-> acetaldehyde + NADH + H+  (cytosol)
   Genes: (bin_026_contig345_12494_12751_-) or (bin_026_contig328_6109_6759_+) or (bin_026_contig52_2840_3055_+) or (bin_026_contig95_6493_7458_+) or (bin_026_contig52_3092_3238_+) or (bin_026_contig179_3340_3645_+) or (bin_026_contig328_5096_5860_+) or (bin_026_contig328_6839_7630_+) or (bin_026_contig210_3473_3727_-) or (bin_026_contig463_6426_6581_+) or (bin_026_contig256_4307_4867_+) or (bin_026_contig95_7382_7639_+) or (bin_026_contig179_1279_1431_+) or (bin_026_contig256_3832_4347_+) or (bin_026_contig52_2554_2820_+) or (bin_026_contig38_3011_3475_-) or (bin_026_contig179_1774_1998_+) or (bin_026_contig38_2318_2845_-) or (bin_026_contig179_3149_3298_+) or (bin_026_contig52_2112_2372_+) or (bin_026_contig95_7803_9128_+) or (bin_026_contig210_2980_3411_-) or (bin_026_contig179_2586_3047_+) or (bin_026_contig463_5358_5522_+) or (bin_026_contig345_12748_13191_-)

beta-alanine biosynthesis III
1. L-Aspartate 1-carboxy-lyase (ASPDECARBOX-RXN)
   H+ + L-aspartate -> β-alanine + CO2  (cytosol)
   Genes: (bin_026_contig289_14512_14892_+) or (bin_026_contig196_3_248_+)

N6-L-threonylcarbamoyladenosine37-modified tRNA biosynthesis
1. ATP:L-threonyl,bicarbonate adenylyltransferase (RXN-14569)
   L-threonine + hydrogencarbonate + ATP -> (L-threonylcarbamoyl)adenylate + diphosphate + H2O  (cytosol)
   Genes: bin_026_contig389_1814_2383_-
2. RXN-14570
   (L-threonylcarbamoyl)adenylate + an adenine37 in tRNA -> an N6-L-threonylcarbamoyladenine37 in tRNA + AMP + H+  (cytosol)
   Genes: bin_026_contig222_1237_2283_+

xanthine and xanthosine salvage
1. Xanthosine:orthophosphate ribosyltransferase (XANTHOSINEPHOSPHORY-RXN)
   xanthosine + phosphate <-> xanthine + α-D-ribose-1-phosphate  (cytosol)
   Genes: (bin_026_contig340_3691_3906_+) or (bin_026_contig340_3191_3370_+)
2. XMP:pyrophosphate phosphoribosyltransferase (XANPRIBOSYLTRAN-RXN)
   xanthine + 5-phospho-α-D-ribose 1-diphosphate -> XMP + diphosphate  (cytosol)
   Genes: (bin_026_contig322_2_175_-) or (bin_026_contig322_168_431_-)

autoinducer AI-1 biosynthesis
1. AHL synthase (2.3.1.184-RXN)
   S-adenosyl-L-methionine + an acyl-[acyl-carrier protein] -> a soluble [acyl-carrier protein] + S-methyl-5'-thioadenosine + an N-acyl-L-homoserine lactone + H+  (cytosol)
   Genes: (bin_026_contig196_2814_3215_+) or (bin_026_contig315_11900_12550_-)

chlorotetracycline biosynthesis
1. RXN-17996
   tetracycline + dioxygen + chloride + FADH2 -> 7-chlorotetracycline + 2 H2O + FAD + H+  (cytosol)
   Genes: (bin_026_contig254_3_239_+) or (bin_026_contig254_256_915_+)

4-aminobutanoate degradation III
1. 4-Aminobutanoate:2-oxoglutarate aminotransferase (GABATRANSAM-RXN)
   4-aminobutanoate + 2-oxoglutarate -> succinate semialdehyde + L-glutamate  (cytosol)
   Genes: (bin_026_contig254_1636_2100_+) or (bin_026_contig254_2587_2853_+) or (bin_026_contig254_2285_2428_+)
2. Succinate-semialdehyde:NAD+ oxidoreductase (RXN0-5293)
   succinate semialdehyde + NAD(P)+ + H2O -> NAD(P)H + succinate + 2 H+  (cytosol)
   Genes: bin_026_contig14_214_459_+

4-aminobutanoate degradation I
1. 4-Aminobutanoate:2-oxoglutarate aminotransferase (GABATRANSAM-RXN)
   4-aminobutanoate + 2-oxoglutarate -> succinate semialdehyde + L-glutamate  (cytosol)
   Genes: (bin_026_contig254_1636_2100_+) or (bin_026_contig254_2587_2853_+) or (bin_026_contig254_2285_2428_+)
2. succinate-semialdehyde dehydrogenase (NAD+) (SUCCINATE-SEMIALDEHYDE-DEHYDROGENASE-RXN)
   succinate semialdehyde + H2O + NAD+ -> succinate + NADH + 2 H+  (cytosol)
   Genes: (bin_026_contig365_9894_10295_-) or (bin_026_contig365_10421_10807_-) or (bin_026_contig75_6513_6659_+) or (bin_026_contig75_5924_6175_+) or (bin_026_contig75_5686_5955_+)

4-aminobutanoate degradation II
1. 4-Aminobutanoate:2-oxoglutarate aminotransferase (GABATRANSAM-RXN)
   4-aminobutanoate + 2-oxoglutarate -> succinate semialdehyde + L-glutamate  (cytosol)
   Genes: (bin_026_contig254_1636_2100_+) or (bin_026_contig254_2587_2853_+) or (bin_026_contig254_2285_2428_+)
2. Succinate-semialdehyde:NADP+ oxidoreductase (SUCCSEMIALDDEHYDROG-RXN)
   succinate semialdehyde + NADP+ + H2O -> succinate + NADPH + 2 H+  (cytosol)
   Genes: bin_026_contig14_214_459_+

guanine and guanosine salvage
1. guanosine:orthophosphate ribosyltransferase (RXN0-5199)
   guanosine + phosphate <-> guanine + α-D-ribose-1-phosphate  (cytosol)
   Genes: (bin_026_contig340_3691_3906_+) or (bin_026_contig340_3191_3370_+)
2. hypoxanthine phosphoribosyltransferase (GUANPRIBOSYLTRAN-RXN)
   guanine + 5-phospho-α-D-ribose 1-diphosphate -> GMP + diphosphate  (cytosol)
   Genes: (bin_026_contig5_1084_1209_-) or (bin_026_contig322_168_431_-) or (bin_026_contig322_2_175_-) or (bin_026_contig5_1211_1657_-) or (bin_026_contig196_6341_6697_-)

guanine and guanosine salvage II
1. guanosine hydrolase (RXN0-366)
   guanosine + H2O -> D-ribofuranose + guanine  (cytosol)
   Genes: (bin_026_contig324_11671_12174_-) or (bin_026_contig53_16919_17206_-) or (bin_026_contig324_11219_11590_-) or (bin_026_contig143_3707_3961_+) or (bin_026_contig53_16519_16692_-) or (bin_026_contig459_7379_7636_+) or (bin_026_contig143_3260_3676_+) or (bin_026_contig324_10135_11217_-)
2. hypoxanthine phosphoribosyltransferase (GUANPRIBOSYLTRAN-RXN)
   guanine + 5-phospho-α-D-ribose 1-diphosphate -> GMP + diphosphate  (cytosol)
   Genes: (bin_026_contig5_1084_1209_-) or (bin_026_contig322_168_431_-) or (bin_026_contig322_2_175_-) or (bin_026_contig5_1211_1657_-) or (bin_026_contig196_6341_6697_-)

acrylonitrile degradation II
1. Acrylonitrilase (R309-RXN)
   acrylonitrile + 2 H2O -> acrylate + ammonium  (cytosol)
   Genes: bin_026_contig324_3963_4823_-

L-ornithine degradation I (L-proline biosynthesis)
1. L-Ornithine ammonia-lyase(cyclizing) (ORNITHINE-CYCLODEAMINASE-RXN)
   L-ornithine -> L-proline + ammonium  (cytosol)
   Genes: bin_026_contig382_5012_5815_+

acetate conversion to acetyl-CoA
1. Acetate:CoA ligase (AMP-forming) (ACETATE--COA-LIGASE-RXN)
   CoA + acetate + ATP <-> acetyl-CoA + diphosphate + AMP  (cytosol)
   Genes: (bin_026_contig472_608_754_-) or (bin_026_contig472_771_983_-) or (bin_026_contig472_3_584_-)

PWY-8328
1. Acetate:CoA ligase (AMP-forming) (ACETATE--COA-LIGASE-RXN)
   CoA + acetate + ATP <-> acetyl-CoA + diphosphate + AMP  (cytosol)
   Genes: (bin_026_contig472_608_754_-) or (bin_026_contig472_771_983_-) or (bin_026_contig472_3_584_-)

L-malate degradation II
1. oxaloacetate decarboxylase (1.1.1.39-RXN)
   (S)-malate + NAD+ -> pyruvate + CO2 + NADH  (cytosol)
   Genes: (bin_026_contig84_18418_18828_+) or (bin_026_contig281_18944_19222_-) or (bin_026_contig281_19230_19736_-) or (bin_026_contig84_17967_18119_+) or (bin_026_contig84_16740_17081_+) or (bin_026_contig281_19997_20770_-) or (bin_026_contig66_45202_45336_+) or (bin_026_contig281_19747_19938_-) or (bin_026_contig66_43738_43953_+) or (bin_026_contig381_6064_6702_+) or (bin_026_contig66_44034_44639_+) or (bin_026_contig84_17033_17863_+) or (bin_026_contig66_44696_45079_+) or (bin_026_contig120_752_1393_+)

mannosylglycerate biosynthesis I
1. GDP-mannose:3-phosphoglycerate 3-a-D-mannosyltransferase (2.4.1.217-RXN)
   3-phospho-D-glycerate + GDP-α-D-mannose -> H+ + 2-O-(α-D-mannosyl)-3-phospho-D-glycerate + GDP  (cytosol)
2. alpha-D-mannosyl-3-phosphoglycerate phosphohydrolase (3.1.3.70-RXN)
   H2O + 2-O-(α-D-mannosyl)-3-phospho-D-glycerate -> 2-O-(α-D-mannosyl)-D-glycerate + phosphate  (cytosol)
   Genes: bin_026_contig248_42573_43322_-

L-glutamine degradation II
1. L-Glutamate:NADP+ oxidoreductase (transaminating) (GLUTAMATESYN-RXN)
   L-glutamine + 2-oxoglutarate + NADPH + H+ -> 2 L-glutamate + NADP+  (cytosol)
   Genes: (bin_026_contig244_12581_13411_+) or (bin_026_contig412_8212_9282_+) or (bin_026_contig244_15425_16996_+) or (bin_026_contig244_14033_14371_+) or (bin_026_contig244_18274_18507_+) or (bin_026_contig244_14678_15133_+) or (bin_026_contig23_839_1603_-) or (bin_026_contig244_13431_13973_+) or (bin_026_contig244_15147_15296_+) or (bin_026_contig23_1642_2484_-) or (bin_026_contig244_18011_18208_+) or (bin_026_contig244_14475_14672_+) or (bin_026_contig412_7396_7914_+)

L-glutamate biosynthesis I
1. L-Glutamate:NADP+ oxidoreductase (deaminating) (RXN-20084)
   ammonia + 2-oxoglutarate + NADPH + 2 H+ -> L-glutamate + NADP+ + H2O  (cytosol)
2. L-Glutamine amidohydrolase (GLUTAMIN-RXN)
   L-glutamine + H2O -> L-glutamate + ammonia + H+  (cytosol)
   Genes: (bin_026_contig334_18314_18469_-) or (bin_026_contig334_18557_18796_-)

glucosylglycerate biosynthesis I
1. GDP-glucose glycosyl-3-phosphoglycerater synthase (RXN-12038)
   GDP-α-D-glucose + 3-phospho-D-glycerate -> 2-O-(α-D-glucopyranosyl)-3-phospho-D-glycerate + GDP + H+  (cytosol)
   Genes: (bin_026_contig248_41327_42274_-) or (bin_026_contig248_42120_42542_-)
2. GpgP protein (RXN-8852)
   2-O-(α-D-glucopyranosyl)-3-phospho-D-glycerate + H2O -> 2-O-(α-D-glucopyranosyl)-D-glycerate + phosphate  (cytosol)

L-glutamate degradation X
1. L-Glutamate:NAD+ oxidoreductase (deaminating) (GLUTAMATE-DEHYDROGENASE-NADP+-RXN)
   NAD(P)+ + H2O + L-glutamate <-> NAD(P)H + 2-oxoglutarate + ammonium + H+  (cytosol)
   Genes: (bin_026_contig192_22804_23058_+) or (bin_026_contig192_23208_23825_+) or (bin_026_contig192_22465_22749_+) or (bin_026_contig198_28379_28651_-)

L-glutamate biosynthesis II
1. L-Glutamate:NAD+ oxidoreductase (deaminating) (GLUTAMATE-DEHYDROGENASE-NADP+-RXN)
   NAD(P)+ + H2O + L-glutamate <-> NAD(P)H + 2-oxoglutarate + ammonium + H+  (cytosol)
   Genes: (bin_026_contig192_22804_23058_+) or (bin_026_contig192_23208_23825_+) or (bin_026_contig192_22465_22749_+) or (bin_026_contig198_28379_28651_-)

L-glutamate biosynthesis III
1. L-Glutamate:NADP+ oxidoreductase (deaminating) (GLUTDEHYD-RXN)
   L-glutamate + H2O + NADP+ <-> ammonium + 2-oxoglutarate + NADPH + H+  (cytosol)
   Genes: (bin_026_contig192_22804_23058_+) or (bin_026_contig192_23208_23825_+) or (bin_026_contig192_22465_22749_+) or (bin_026_contig198_28379_28651_-)

acetate and ATP formation from acetyl-CoA I
1. ATP:acetate phosphotransferase (ACETATEKIN-RXN)
   ATP + acetate <-> ADP + acetyl phosphate  (cytosol)
   Genes: (bin_026_contig378_3260_3580_-) or (bin_026_contig378_2337_2627_-) or (bin_026_contig378_2642_2797_-) or (bin_026_contig380_7843_9054_-) or (bin_026_contig120_1579_2919_-) or (bin_026_contig381_6800_7582_-) or (bin_026_contig381_7585_7914_-) or (bin_026_contig378_2914_3255_-)
2. Acetyl-CoA:orthophosphate acetyltransferase (PHOSACETYLTRANS-RXN)
   phosphate + acetyl-CoA -> acetyl phosphate + CoA  (cytosol)
   Genes: (bin_026_contig380_6036_6320_-) or (bin_026_contig380_6686_7624_-) or (bin_026_contig378_1248_1787_-) or (bin_026_contig378_1869_2291_-) or (bin_026_contig380_5618_5998_-) or (bin_026_contig380_6340_6681_-) or (bin_026_contig378_150_1055_-)

queuosine biosynthesis II (queuine salvage)
1. queuine tRNA-ribosyltransferase (QUEUOSINE-TRNA-RIBOSYLTRANSFERASE-RXN)
   queuine + a guanine34 in tRNA -> a queuosine34 in tRNA + guanine  (cytosol)
   Genes: bin_026_contig258_12200_13378_+

4-hydroxybenzoate biosynthesis II (bacteria)
1. chorismate pyruvate-lyase (4-hydroxybenzoate-forming) (CHORPYRLY-RXN)
   chorismate -> 4-Hydroxybenzoate + pyruvate  (cytosol)
   Genes: (bin_026_contig317_6147_6656_+) or (bin_026_contig11_571_1107_+)

L-gulonate degradation
1. RXN-15920
   L-gulonate + NAD+ -> D-fructuronate + NADH + H+  (cytosol)
   Genes: (bin_026_contig417_5094_5276_+) or (bin_026_contig295_18094_18927_-) or (bin_026_contig295_18948_19115_-) or (bin_026_contig417_4577_4798_+) or (bin_026_contig417_4825_4992_+)

adenine and adenosine salvage II
1. Adenosine ribohydrolase (ADENOSINE-NUCLEOSIDASE-RXN)
   H2O + adenosine -> D-ribofuranose + adenine  (cytosol)
2. AMP:pyrophosphate phosphoribosyltransferase (ADENPRIBOSYLTRAN-RXN)
   adenine + 5-phospho-α-D-ribose 1-diphosphate -> AMP + diphosphate  (cytosol)
   Genes: (bin_026_contig321_25423_25797_+) or (bin_026_contig79_2510_2734_+) or (bin_026_contig145_13129_13536_-)

acyl-CoA hydrolysis
1. acyl-CoA hydrolase (THIOESTER-RXN)
   a 2,3,4-saturated fatty acyl CoA + H2O -> a 2,3,4-saturated fatty acid + CoA + H+  (cytosol)
   Genes: (bin_026_contig321_14170_14310_-) or (bin_026_contig321_14342_14617_-) or (bin_026_contig302_9294_9788_+) or (bin_026_contig321_13758_14144_-) or (bin_026_contig321_4786_5091_+) or (bin_026_contig291_6197_6772_-)

mannitol degradation I
1. D-Mannitol-1-phosphate:NAD+ 5-oxidoreductase (MANNPDEHYDROG-RXN)
   D-mannitol 1-phosphate + NAD+ -> H+ + β-D-fructofuranose 6-phosphate + NADH  (cytosol)
   Genes: (bin_026_contig315_24547_24891_-) or (bin_026_contig43_1_1029_-) or (bin_026_contig315_23744_24526_-)

superoxide radicals degradation
1. Superoxide:superoxide oxidoreductase (SUPEROX-DISMUT-RXN)
   2 superoxide + 2 H+ -> hydrogen peroxide + dioxygen  (cytosol)
   Genes: (bin_026_contig390_2242_2442_-) or (bin_026_contig390_2474_2644_-) or (bin_026_contig315_19606_20247_+)
2. hydrogen-peroxide:hydrogen-peroxide oxidoreductase (CATAL-RXN)
   2 hydrogen peroxide -> 2 H2O + dioxygen  (cytosol)
   Genes: (bin_026_contig302_15671_15871_+) or (bin_026_contig371_10449_11492_-) or (bin_026_contig369_6088_6726_-) or (bin_026_contig369_5741_6097_-) or (bin_026_contig175_1352_1798_-) or (bin_026_contig175_373_1311_-) or (bin_026_contig445_1169_2521_-) or (bin_026_contig369_4582_4995_-) or (bin_026_contig369_5067_5642_-)

L-glutamate degradation II
1. L-Aspartate ammonia-lyase (ASPARTASE-RXN)
   L-aspartate <-> ammonium + fumarate  (cytosol)
   Genes: (bin_026_contig317_1345_1611_-) or (bin_026_contig194_968_1411_+) or (bin_026_contig317_2225_2443_-) or (bin_026_contig189_12400_12633_+) or (bin_026_contig189_11966_12331_+) or (bin_026_contig306_17325_18152_-) or (bin_026_contig317_1849_2214_-) or (bin_026_contig189_12636_13517_+) or (bin_026_contig194_1421_1735_+) or (bin_026_contig317_2458_2709_-) or (bin_026_contig194_2050_2370_+) or (bin_026_contig194_1796_1996_+) or (bin_026_contig306_18459_18746_-)
2. L-Aspartate:2-oxoglutarate aminotransferase (ASPAMINOTRANS-RXN)
   L-aspartate + 2-oxoglutarate <-> oxaloacetate + L-glutamate  (cytosol)
   Genes: (bin_026_contig353_6176_6505_-) or (bin_026_contig453_1997_2278_+) or (bin_026_contig453_1325_1654_+) or (bin_026_contig453_2292_2522_+) or (bin_026_contig353_6512_6901_-) or (bin_026_contig453_1645_2037_+)

Kdo transfer to lipid IVA I
1. 3-deoxy-D-manno-octulosonic acid transferase (KDOTRANS-RXN)
   CMP-3-deoxy-β-D-manno-octulosonate + lipid IVA (E. coli) -> α-Kdo-(2→6)-lipid IVA (E. coli) + CMP + H+  (cytosol)
   Genes: (bin_026_contig238_33736_35013_+) or (bin_026_contig211_3033_3437_+) or (bin_026_contig211_3437_3829_+) or (bin_026_contig190_2_472_-) or (bin_026_contig190_541_1077_-) or (bin_026_contig211_3841_4014_+)
2. 3-deoxy-D-manno-octulosonic acid transferase (KDOTRANS2-RXN)
   CMP-3-deoxy-β-D-manno-octulosonate + α-Kdo-(2→6)-lipid IVA (E. coli) -> α-Kdo-(2->4)-α-Kdo-(2->6)-lipid IVA (E. coli) + CMP + H+  (cytosol)
   Genes: (bin_026_contig238_33736_35013_+) or (bin_026_contig211_3033_3437_+) or (bin_026_contig211_3437_3829_+) or (bin_026_contig190_2_472_-) or (bin_026_contig190_541_1077_-) or (bin_026_contig211_3841_4014_+)

L-methionine biosynthesis III
1. 5-methyltetrahydropteroyltri-L-glutamate:L-homocysteine S-methyltransferase (HOMOCYSMET-RXN)
   5-methyltetrahydropteroyl tri-L-glutamate + L-homocysteine -> tetrahydropteroyl tri-L-glutamate + L-methionine  (cytosol)
   Genes: (bin_026_contig238_4938_5393_-) or (bin_026_contig238_6527_6928_-) or (bin_026_contig258_3123_4229_+) or (bin_026_contig238_6256_6567_-) or (bin_026_contig282_3_242_+) or (bin_026_contig238_5440_6189_-) or (bin_026_contig81_8961_9374_-)
2. methionine synthase (HOMOCYSMETB12-RXN)
   L-homocysteine + a 5-methyltetrahydrofolate -> L-methionine + a tetrahydrofolate  (cytosol)
   Genes: (bin_026_contig238_4938_5393_-) or (bin_026_contig238_6527_6928_-) or (bin_026_contig238_6256_6567_-) or (bin_026_contig386_8347_8649_+) or (bin_026_contig386_7887_8327_+) or (bin_026_contig282_3_242_+) or (bin_026_contig238_5440_6189_-)

Kdo transfer to lipid IVA (generic)
1. RXN-22486
   CMP-3-deoxy-β-D-manno-octulosonate + a lipid IVA -> an α-Kdo-(2→6)-[lipid IVA] + CMP + H+  (cytosol)
   Genes: (bin_026_contig238_33736_35013_+) or (bin_026_contig211_3033_3437_+) or (bin_026_contig211_3437_3829_+) or (bin_026_contig190_2_472_-) or (bin_026_contig190_541_1077_-) or (bin_026_contig211_3841_4014_+)
2. RXN-22487
   CMP-3-deoxy-β-D-manno-octulosonate + an α-Kdo-(2→6)-[lipid IVA] -> an α-Kdo-(2->4)-α-Kdo-(2->6)-[lipid IVA] + CMP + H+  (cytosol)
   Genes: (bin_026_contig238_33736_35013_+) or (bin_026_contig211_3033_3437_+) or (bin_026_contig211_3437_3829_+) or (bin_026_contig190_2_472_-) or (bin_026_contig190_541_1077_-) or (bin_026_contig211_3841_4014_+)

(S,S)-butanediol biosynthesis
1. (S,S)-Butane-2,3-diol:NAD+ oxidoreductase (SS-BUTANEDIOL-DEHYDROGENASE-RXN)
   (S,S)-2,3-butanediol + NAD+ <-> (S)-acetoin + NADH + H+  (cytosol)
   Genes: (bin_026_contig288_20876_21070_-) or (bin_026_contig244_19357_20130_+)

(S,S)-butanediol degradation
1. (S,S)-Butane-2,3-diol:NAD+ oxidoreductase (SS-BUTANEDIOL-DEHYDROGENASE-RXN)
   (S,S)-2,3-butanediol + NAD+ <-> (S)-acetoin + NADH + H+  (cytosol)
   Genes: (bin_026_contig288_20876_21070_-) or (bin_026_contig244_19357_20130_+)

choline-O-sulfate degradation
1. Choline sulfate sulfohydrolase (CHOLINE-SULFATASE-RXN)
   H2O + choline sulfate -> H+ + sulfate + choline  (cytosol)
   Genes: (bin_026_contig317_45982_46704_+) or (bin_026_contig317_45344_45874_+) or (bin_026_contig317_44995_45333_+)

trans-lycopene biosynthesis I
1. all-trans-neurosporene desaturase (RXN-12412)
   all-trans neurosporene + an oxidized electron carrier -> all-trans-lycopene + a reduced two electron carrier  (cytosol)
2. prephytoene diphosphate:geranylgeranyl-diphosphate (RXNARA-8002)
   prephytoene diphosphate -> 15-cis-phytoene + diphosphate  (cytosol)

choline degradation III
1. choline trimethylamine-lyase (acetaldehyde-forming) (RXN-13946)
   choline -> trimethylamine + acetaldehyde  (cytosol)
   Genes: (bin_026_contig240_25114_25359_+) or (bin_026_contig240_24813_24989_+) or (bin_026_contig205_2503_4080_+) or (bin_026_contig184_3409_4305_-) or (bin_026_contig240_25419_25766_+) or (bin_026_contig205_1880_2506_+)

myo-inositol biosynthesis
1. 1D-myo-inositol-3-phosphate lyase (isomerizing) (MYO-INOSITOL-1-PHOSPHATE-SYNTHASE-RXN)
   D-glucopyranose 6-phosphate -> 1D-myo-inositol 3-monophosphate  (cytosol)
2. 1D-myo-Inositol 3-phosphate phosphahydrolase (MYO-INOSITOL-1OR-4-MONOPHOSPHATASE-RXN)
   1D-myo-inositol 3-monophosphate + H2O -> myo-inositol + phosphate  (cytosol)
   Genes: (bin_026_contig382_2876_3718_-) or (bin_026_contig443_3709_4305_+) or (bin_026_contig61_1902_2582_+)

UDP-alpha-D-glucuronate biosynthesis (from UDP-glucose)
1. UDPglucose:NAD+ oxidoreductase (UGD-RXN)
   UDP-α-D-glucose + H2O + 2 NAD+ -> UDP-α-D-glucuronate + 2 NADH + 3 H+  (cytosol)
   Genes: (bin_026_contig260_4483_5253_+) or (bin_026_contig179_6562_6741_-) or (bin_026_contig179_7242_7547_-) or (bin_026_contig55_11428_12015_+) or (bin_026_contig179_6752_7237_-) or (bin_026_contig55_11955_12587_+)

thiocyanate degradation II
1. thiocyanate aminohydrolase (RXN-1761)
   H+ + thiocyanate + 2 H2O -> carbonyl sulfide + ammonium + OH-  (cytosol)
   Genes: bin_026_contig278_8767_9366_-
2. RXN-1901
   carbonyl sulfide + H2O -> CO2 + hydrogen sulfide  (cytosol)

fluoroacetate degradation
1. rxn02050 (RXN-11761)
   fluoroacetate + H2O -> glycolate + fluoride + H+  (cytosol)
   Genes: bin_026_contig371_11681_12673_-

UDP-alpha-D-galacturonate biosynthesis I (from UDP-D-glucuronate)
1. UDPglucuronate 4-epimerase (UDP-GLUCURONATE-4-EPIMERASE-RXN)
   UDP-α-D-glucuronate -> UDP-α-D-galacturonate  (cytosol)
   Genes: (bin_026_contig179_5432_5722_-) or (bin_026_contig260_5360_5581_+) or (bin_026_contig179_5771_6088_-) or (bin_026_contig260_5601_5846_+)

di-trans,poly-cis-undecaprenyl phosphate biosynthesis
1. di-trans,poly-cis-Decaprenyl-diphosphate:isopentenyl-diphosphate (RXN-8999)
   (2E,6E)-farnesyl diphosphate + 8 3-methylbut-3-en-1-yl diphosphate -> di-trans,octa-cis-undecaprenyl diphosphate + 8 diphosphate  (cytosol)
   Genes: bin_026_contig454_3484_3759_-
2. Undecaprenyl-diphosphate phosphohydrolase (UNDECAPRENYL-DIPHOSPHATASE-RXN)
   di-trans,octa-cis-undecaprenyl diphosphate + H2O -> H+ + di-trans,octa-cis-undecaprenyl phosphate + phosphate  (cytosol)
   Genes: (bin_026_contig144_13268_13534_-) or (bin_026_contig220_3397_3654_+) or (bin_026_contig44_289_537_+) or (bin_026_contig165_326_472_+) or (bin_026_contig44_3_209_+) or (bin_026_contig473_4155_4877_-) or (bin_026_contig165_1_252_+) or (bin_026_contig414_4178_4531_+) or (bin_026_contig144_12716_13060_-) or (bin_026_contig220_3137_3334_+)

glycine betaine biosynthesis I (Gram-negative bacteria)
1. Choline dehydrogenase (CHD-RXN)
   choline + an oxidized electron carrier <-> betaine aldehyde + a reduced two electron carrier  (cytosol)
   Genes: (bin_026_contig311_7066_7476_+) or (bin_026_contig311_6838_7026_+) or (bin_026_contig311_6599_6826_+) or (bin_026_contig311_6382_6606_+) or (bin_026_contig311_7560_7736_+)
2. p-cumic alcohol:NAD+ oxidoreductase (BADH-RXN)
   betaine aldehyde + NAD+ + H2O -> 2 H+ + glycine betaine + NADH  (cytosol)
   Genes: (bin_026_contig311_5939_6280_+) or (bin_026_contig311_4891_5211_+) or (bin_026_contig397_4988_6214_+) or (bin_026_contig311_5253_5858_+) or (bin_026_contig397_6246_6470_+)

choline degradation I
1. Choline dehydrogenase (CHD-RXN)
   choline + an oxidized electron carrier <-> betaine aldehyde + a reduced two electron carrier  (cytosol)
   Genes: (bin_026_contig311_7066_7476_+) or (bin_026_contig311_6838_7026_+) or (bin_026_contig311_6599_6826_+) or (bin_026_contig311_6382_6606_+) or (bin_026_contig311_7560_7736_+)
2. p-cumic alcohol:NAD+ oxidoreductase (BADH-RXN)
   betaine aldehyde + NAD+ + H2O -> 2 H+ + glycine betaine + NADH  (cytosol)
   Genes: (bin_026_contig311_5939_6280_+) or (bin_026_contig311_4891_5211_+) or (bin_026_contig397_4988_6214_+) or (bin_026_contig311_5253_5858_+) or (bin_026_contig397_6246_6470_+)

ethanol degradation I
1. alcohol dehydrogenase (NAD+) (ALCOHOL-DEHYDROG-RXN)
   ethanol + NAD+ <-> acetaldehyde + NADH + H+  (cytosol)
   Genes: (bin_026_contig345_12494_12751_-) or (bin_026_contig328_6109_6759_+) or (bin_026_contig52_2840_3055_+) or (bin_026_contig95_6493_7458_+) or (bin_026_contig52_3092_3238_+) or (bin_026_contig179_3340_3645_+) or (bin_026_contig328_5096_5860_+) or (bin_026_contig328_6839_7630_+) or (bin_026_contig210_3473_3727_-) or (bin_026_contig463_6426_6581_+) or (bin_026_contig256_4307_4867_+) or (bin_026_contig95_7382_7639_+) or (bin_026_contig179_1279_1431_+) or (bin_026_contig256_3832_4347_+) or (bin_026_contig52_2554_2820_+) or (bin_026_contig38_3011_3475_-) or (bin_026_contig179_1774_1998_+) or (bin_026_contig38_2318_2845_-) or (bin_026_contig179_3149_3298_+) or (bin_026_contig52_2112_2372_+) or (bin_026_contig95_7803_9128_+) or (bin_026_contig210_2980_3411_-) or (bin_026_contig179_2586_3047_+) or (bin_026_contig463_5358_5522_+) or (bin_026_contig345_12748_13191_-)
2. acetaldehyde:NAD+ oxidoreductase (CoA-acetylating) (ACETALD-DEHYDROG-RXN)
   acetaldehyde + CoA + NAD+ <-> acetyl-CoA + NADH + H+  (cytosol)
   Genes: (bin_026_contig328_6109_6759_+) or (bin_026_contig328_6839_7630_+) or (bin_026_contig179_3149_3298_+) or (bin_026_contig95_7803_9128_+) or (bin_026_contig179_1774_1998_+) or (bin_026_contig95_7382_7639_+) or (bin_026_contig179_2586_3047_+) or (bin_026_contig179_3340_3645_+) or (bin_026_contig179_1279_1431_+) or (bin_026_contig95_6493_7458_+) or (bin_026_contig463_5358_5522_+) or (bin_026_contig328_5096_5860_+) or (bin_026_contig463_6426_6581_+)

L-threonine degradation II
1. L-Threonine:NAD+ oxidoreductase (THREODEHYD-RXN)
   L-threonine + NAD+ -> L-2-amino-3-oxobutanoate + NADH + H+  (cytosol)
   Genes: (bin_026_contig238_18394_18555_-) or (bin_026_contig238_18597_19424_-)
2. Succinyl-CoA:glycine C-succinyl-transferase(decarboxylating) (AKBLIG-RXN)
   glycine + acetyl-CoA <-> L-2-amino-3-oxobutanoate + CoA  (cytosol)
   Genes: bin_026_contig238_19851_20570_-

NADH to cytochrome bd oxidase electron transfer II
1. NADH dehydrogenase (ubiquinone) (RXN0-5330)
   a ubiquinone + NADH + H+ -> a ubiquinol + NAD+  (cytosol)
   Genes: (bin_026_contig215_1606_1947_-) or (bin_026_contig101_1500_1883_-) or (bin_026_contig215_2806_3252_-) or (bin_026_contig215_628_774_-) or (bin_026_contig215_1425_1649_-) or (bin_026_contig380_18233_18907_+) or (bin_026_contig101_2_271_-) or (bin_026_contig215_368_550_-) or (bin_026_contig101_805_930_-) or (bin_026_contig380_17766_18215_+) or (bin_026_contig101_391_648_-) or (bin_026_contig101_986_1438_-) or (bin_026_contig215_210_350_-) or (bin_026_contig214_2474_2989_+) or (bin_026_contig215_3_128_-) or (bin_026_contig214_1736_2005_+) or (bin_026_contig215_2116_2790_-) or (bin_026_contig214_2174_2425_+)
2. cytochrome oxidase bd (RXN0-5266)
   2 a ubiquinol [cytosol] + dioxygen [cytosol] + 4 H+ [cytosol] -> 2 a ubiquinone [cytosol] + 4 H+ [extracellular] + 2 H2O [cytosol]
   Genes: (bin_026_contig225_4420_4608_+) or (bin_026_contig225_4553_4813_+) or (bin_026_contig225_5988_6134_+) or (bin_026_contig225_5760_5948_+) or (bin_026_contig225_3923_4339_+) or (bin_026_contig225_3238_3891_+) or (bin_026_contig225_4829_5563_+) or (bin_026_contig225_5572_5724_+)

nitrate reduction VIIIb (dissimilatory)
1. NADH dehydrogenase (ubiquinone) (RXN0-5330)
   a ubiquinone + NADH + H+ -> a ubiquinol + NAD+  (cytosol)
   Genes: (bin_026_contig215_1606_1947_-) or (bin_026_contig101_1500_1883_-) or (bin_026_contig215_2806_3252_-) or (bin_026_contig215_628_774_-) or (bin_026_contig215_1425_1649_-) or (bin_026_contig380_18233_18907_+) or (bin_026_contig101_2_271_-) or (bin_026_contig215_368_550_-) or (bin_026_contig101_805_930_-) or (bin_026_contig380_17766_18215_+) or (bin_026_contig101_391_648_-) or (bin_026_contig101_986_1438_-) or (bin_026_contig215_210_350_-) or (bin_026_contig214_2474_2989_+) or (bin_026_contig215_3_128_-) or (bin_026_contig214_1736_2005_+) or (bin_026_contig215_2116_2790_-) or (bin_026_contig214_2174_2425_+)
2. RXN0-7124
   a ubiquinol [cytosol] + 2 H+ [cytosol] + nitrate [cytosol] -> a ubiquinone [cytosol] + 2 H+ [extracellular] + nitrite [cytosol] + H2O [cytosol]
   Genes: bin_026_contig342_1_378_-

L-aspartate degradation I
1. L-Aspartate:2-oxoglutarate aminotransferase (ASPAMINOTRANS-RXN)
   L-aspartate + 2-oxoglutarate <-> oxaloacetate + L-glutamate  (cytosol)
   Genes: (bin_026_contig353_6176_6505_-) or (bin_026_contig453_1997_2278_+) or (bin_026_contig453_1325_1654_+) or (bin_026_contig453_2292_2522_+) or (bin_026_contig353_6512_6901_-) or (bin_026_contig453_1645_2037_+)

L-aspartate biosynthesis
1. L-Aspartate:2-oxoglutarate aminotransferase (ASPAMINOTRANS-RXN)
   L-aspartate + 2-oxoglutarate <-> oxaloacetate + L-glutamate  (cytosol)
   Genes: (bin_026_contig353_6176_6505_-) or (bin_026_contig453_1997_2278_+) or (bin_026_contig453_1325_1654_+) or (bin_026_contig453_2292_2522_+) or (bin_026_contig353_6512_6901_-) or (bin_026_contig453_1645_2037_+)

spermidine biosynthesis I
1. S-Adenosyl-L-methionine carboxy-lyase (SAMDECARB-RXN)
   S-adenosyl-L-methionine + H+ -> CO2 + S-adenosyl 3-(methylsulfanyl)propylamine  (cytosol)
   Genes: (bin_026_contig116_163_1032_-) or (bin_026_contig5_6561_7355_+) or (bin_026_contig446_3085_3648_-)
2. S-Adenosylmethioninamine:putrescine 3-aminopropyltransferase (SPERMIDINESYN-RXN)
   putrescine + S-adenosyl 3-(methylsulfanyl)propylamine -> H+ + spermidine + S-methyl-5'-thioadenosine  (cytosol)
   Genes: (bin_026_contig116_1452_1595_-) or (bin_026_contig446_4610_4786_-) or (bin_026_contig5_5652_6515_+) or (bin_026_contig116_1606_1842_-)

L-cysteine biosynthesis I
1. serine O-acetyltransferase (SERINE-O-ACETTRAN-RXN)
   L-serine + acetyl-CoA -> O-acetyl-L-serine + CoA  (cytosol)
   Genes: bin_026_contig238_12566_13285_-
2. O3-Acetyl-L-serine acetate-lyase (adding hydrogen sulfide) (ACSERLY-RXN)
   O-acetyl-L-serine + hydrogen sulfide -> L-cysteine + acetate + H+  (cytosol)
   Genes: (bin_026_contig97_5695_5973_+) or (bin_026_contig321_6837_7046_-) or (bin_026_contig97_11510_12355_-) or (bin_026_contig321_6024_6698_-) or (bin_026_contig97_5096_5689_+)

4-hydroxyphenylpyruvate biosynthesis
1. L-Tyrosine:2-oxoglutarate aminotransferase (TYROSINE-AMINOTRANSFERASE-RXN)
   L-tyrosine + 2-oxoglutarate <-> 3-(4-hydroxyphenyl)pyruvate + L-glutamate  (cytosol)
   Genes: (bin_026_contig353_6176_6505_-) or (bin_026_contig453_1997_2278_+) or (bin_026_contig453_1325_1654_+) or (bin_026_contig453_2292_2522_+) or (bin_026_contig353_6512_6901_-) or (bin_026_contig447_11952_12368_+) or (bin_026_contig447_12458_13147_+) or (bin_026_contig453_1645_2037_+)

pyruvate fermentation to (R)-acetoin II
1. (S)-2-acetolactate pyruvate-lyase (carboxylating) (ACETOLACTSYN-RXN)
   H+ + 2 pyruvate -> (S)-2-acetolactate + CO2  (cytosol)
   Genes: (bin_026_contig364_8763_10328_+) or (bin_026_contig340_20904_21662_+) or (bin_026_contig340_20500_20841_+) or (bin_026_contig364_10386_10646_+) or (bin_026_contig340_20276_20503_+) or (bin_026_contig340_21707_21952_+)
2. (2S)-2-hydroxy-2-methyl-3-oxobutanoate carboxy-lyase [(3R)-3-hydroxybutan-2-one-forming] (ACETOLACTATE-DECARBOXYLASE-RXN)
   H+ + (S)-2-acetolactate -> (R)-acetoin + CO2  (cytosol)
   Genes: (bin_026_contig340_19474_19776_+) or (bin_026_contig340_19955_20254_+)

L-asparagine biosynthesis II
1. L-Aspartate:ammonia ligase (AMP-forming) (ASNSYNA-RXN)
   ATP + L-aspartate + ammonium -> diphosphate + AMP + L-asparagine + H+  (cytosol)
   Genes: (bin_026_contig114_7668_8081_+) or (bin_026_contig114_8612_8893_+)

ATP biosynthesis
1. ATP synthase (four protons for one ATP) (ATPSYN-RXN)
   ATP [cytosol] + H2O [cytosol] + 3 H+ [cytosol] <-> ADP [cytosol] + phosphate [cytosol] + 4 H+ [extracellular]
   Genes: (bin_026_contig408_10205_10486_-) or (bin_026_contig430_7494_8714_-) or (bin_026_contig408_9353_9583_-) or (bin_026_contig408_11913_12086_-) or (bin_026_contig114_2_367_-) or (bin_026_contig408_12101_12397_-) or (bin_026_contig114_381_842_-) or (bin_026_contig430_6671_6880_-) or (bin_026_contig408_11171_11860_-) or (bin_026_contig114_1466_1705_-) or (bin_026_contig430_5354_6070_-) or (bin_026_contig377_2004_2861_-) or (bin_026_contig408_12426_12590_-) or (bin_026_contig408_12834_13007_-) or (bin_026_contig377_1526_2038_-) or (bin_026_contig408_8199_9290_-) or (bin_026_contig408_12652_12798_-) or (bin_026_contig430_6400_6669_-) or (bin_026_contig408_10686_11159_-) or (bin_026_contig408_7666_8178_-) or (bin_026_contig408_9858_10100_-) or (bin_026_contig430_7016_7267_-) or (bin_026_contig114_1756_2334_-) or (bin_026_contig430_4978_5403_-) or (bin_026_contig408_9619_9861_-) or (bin_026_contig114_976_1401_-) or (bin_026_contig430_6182_6364_-) or (bin_026_contig430_4534_4752_-)